Glutamate metabolism in Homo sapiens
Subsystem of matlab (sysbiolux/ISB705MetabolicNetworkModeling), a genome-scale metabolic model of Homo sapiens. It holds 9 reactions and 11 genes.

1. L-Alanine Transaminase (ALATA_L), EC 2.6.1.2
   Oxoglutaric acid + L-Alanine <-> L-Glutamic acid + Pyruvic acid  (cytosol)
   Genes: GPT or GPT2

2. Glutamate Decarboxylase (GLUDC), EC 4.1.1.15
   Hydrogen Ion + L-Glutamic acid -> CO2 + gamma-Aminobutyric acid  (cytosol)
   Genes: GAD1 or GAD2 or GAD1

3. Glutamine Synthetase (GLNS), EC 6.3.1.2
   Ammonia + L-Glutamic acid + ATP -> Hydrogen Ion + ADP + Phosphate + L-Glutamine  (cytosol)
   Genes: SLC1A5

4. "Glutaminase, Mitochondrial" (GLUNm), EC 1.4.1.13, 1.4.7.1, 3.5.1.2, 3.5.1.38, 4.3.3.6, 6.3.4.2, 6.3.5.2, 6.3.5.4, 6.3.5.5
   H2O + L-Glutamine -> L-Glutamic acid + Ammonia  (mitochondrion)
   Genes: GLS or GLS2 or GLS2

5. "4-Aminobutyrate Transaminase, Reversible, Mitochondrial" (ABTArm), EC 2.6.1.19
   Oxoglutaric acid + gamma-Aminobutyric acid <-> L-Glutamic acid + Succinic acid semialdehyde  (mitochondrion)
   Genes: ABAT or ABAT

6. "Glutamate Dehydrogenase (NAD), Mitochondrial" (GLUDxm), EC 1.4.1.3
   H2O + NAD + L-Glutamic acid <-> Hydrogen Ion + NADH + Oxoglutaric acid + Ammonia  (mitochondrion)
   Genes: GLUD2 or GLUD1

7. "Glutamate Dehydrogenase (NADP), Mitochondrial" (GLUDym), EC 1.4.1.13, 1.4.1.3, 1.4.1.4
   H2O + NADP + L-Glutamic acid <-> Hydrogen Ion + NADPH + Oxoglutaric acid + Ammonia  (mitochondrion)
   Genes: GLUD2 or GLUD1

8. Succinate-Semialdehyde:NAD+ Oxidoreductase (r0178), EC 1.2.1.24
   H2O + NAD + Succinic acid semialdehyde <-> 2 Hydrogen Ion + NADH + Succinic acid  (mitochondrion)
   Genes: ALDH5A1

9. Succinate-Semialdehyde:NADP+ Oxidoreductase (r0179), EC 1.2.1.16, 1.2.1.79
   H2O + NADP + Succinic acid semialdehyde -> 2 Hydrogen Ion + NADPH + Succinic acid  (mitochondrion)